Pyruvate metabolism - Nocardioides sp. S5-5
KEGG pathway nocs00620
Organism: Nocardioides sp. S5-5
Projected from a reference pathway through KEGG orthologs, so not all of it need apply to this organism.
Only part of this genome's gene assignments is listed here.
Class: Metabolism > Carbohydrate metabolism

## Reactions
* Pyruvate + Thiamin diphosphate => 2-(alpha-Hydroxyethyl)thiamine diphosphate. Pyruvate + Thiamin diphosphate <=> 2-(alpha-Hydroxyethyl)thiamine diphosphate + CO2 (R00014, EC 1.2.4.1). Catalysed by pyruvate dehydrogenase E1 component: aceE (ACUP6Y_08990).
* 2-(alpha-Hydroxyethyl)thiamine diphosphate + Enzyme N6-(lipoyl)lysine <=> [Dihydrolipoyllysine-residue acetyltransferase] S-acetyldihydrolipoyllysine + Thiamin diphosphate (R03270, EC 1.2.4.1). Catalysed by pyruvate dehydrogenase E1 component: aceE.
* Enzyme N6-(dihydrolipoyl)lysine <=> Enzyme N6-(lipoyl)lysine. Enzyme N6-(dihydrolipoyl)lysine + NAD+ <=> Enzyme N6-(lipoyl)lysine + NADH + H+ (R07618, EC 1.8.1.4). Catalysed by dihydrolipoyl dehydrogenase: lpdA (ACUP6Y_06355).
* Phosphoenolpyruvate => Pyruvate. ATP + Pyruvate <=> ADP + Phosphoenolpyruvate (R00200, EC 2.7.1.40). Catalysed by pyruvate kinase: pyk (ACUP6Y_13510).
* Acetate <=> Acetyl adenylate. ATP + Acetate <=> Diphosphate + Acetyl adenylate (R00316, EC 6.2.1.1). Catalysed by acetyl-CoA synthetase: acs (ACUP6Y_01565).
* Acetyl adenylate <=> Acetyl-CoA. Acetyl adenylate + CoA <=> AMP + Acetyl-CoA (R00236, EC 6.2.1.1). Catalysed by acetyl-CoA synthetase: acs.
* Phosphoenolpyruvate => Pyruvate. Nucleoside triphosphate + Pyruvate <=> NDP + Phosphoenolpyruvate (R02320, EC 2.7.1.40). Catalysed by pyruvate kinase: pyk.
* Acetaldehyde <=> Acetate. Acetaldehyde + NADP+ + H2O <=> Acetate + NADPH + H+ (R00711, EC 1.2.1.-). Catalysed by aldehyde dehydrogenase: exaC (ACUP6Y_21175).
